AGORA2 Campylobacter coli RM2228: Beta-alanine metabolism
Organism: Campylobacter coli RM2228
7 reactions and 9 genes.

1. 2,2-iminodipropanoate:NAD+ oxidoreductase (L-alanine-forming) (22IDPOR)
   Alanopine + H2O + NAD+ ⇌ L-alanine + H+ + NADH + Pyruvate  (cytosol)
   Genes: WP_002777362.1

2. 2,3-diaminopropanoate ammonia-lyase (23DAPAL)
   2,3-diaminopropionate + H2O ⇌ 2 Ammonium + Pyruvate  (cytosol)
   Genes: WP_002776753.1

3. Aminobutyraldehyde Dehydrogenase (ABUTD), EC 1.2.1.-, 1.2.1.19, 1.2.1.3
   4-Aminobutanal + H2O + NAD+ → 4-Aminobutanoate + 2 H+ + NADH  (cytosol)
   Genes: aldA [WP_002779469.1] or (CCO_RS06420 or FOC43_RS02545 [WP_002779054.1]) or CCO_RS08115
   Rhea 19108; KEGG R02549; MetaNetX MNXR95191

4. 4-Aminobutyraldehyde:nad[c]+ oxidoreductase (ABUTR), EC 1.2.1.3
   4-Aminobutanal + H2O + NADP+ ⇌ 4-Aminobutanoate + 2 H+ + NADPH  (cytosol)
   Genes: aldA [WP_002779469.1]
   MetaNetX MNXR14923

5. Aspartate 1-Decarboxylase (ASP1DC), EC 4.1.1.11, 4.1.1.15
   L-aspartate + H+ → beta-alanine + CO2  (cytosol)
   Genes: 306254.7.876.peg
   Rhea 19500; KEGG R00489; MetaNetX MNXR96077

6. beta-Alanyl-CoA cmmonia-lyase (BACOAAL)
   beta-Alanyl-CoA ⇌ H+ + Ammonium + acryloyl-CoA(4-)  (cytosol)
   Genes: CCO_RS08825 or argH [WP_002779615.1]

7. Beta-Aminopropion Aldehyde:NAD+ Oxidoreductase (BAMPPALDOX)
   beta-Aminopropion aldehyde + H2O + NAD+ → beta-alanine + 2 H+ + NADH  (cytosol)
   Genes: aldA [WP_002779469.1] or CCO_RS08115
   MetaNetX MNXR95891